ABC transporters in Yarrowia lipolytica
Subsystem of v4.1.2 (JBiaggi/GECKO), a genome-scale metabolic model of Yarrowia lipolytica. It holds 10 reactions and 2 genes.

1. fatty acyl-CoA transport via ABC system (C12:0)
   0.839053 prot_Q6CAB6 [cytoplasm] + 1.03875 prot_Q6CHP7 [cytoplasm] + ATP [cytoplasm] + H2O [cytoplasm] + lauroyl-CoA [cytoplasm] → ADP [cytoplasm] + H+ [cytoplasm] + lauroyl-CoA [peroxisome] + phosphate [cytoplasm]
   Genes: YALI0D04246g and YALI0A06655g
   Evidence: PMID 17010456
   Note: Reaction included due to orthology with S. cerevisiae gene, added by getModelFromHomology

2. fatty acyl-CoA transport via ABC system (C14:0)
   0.871089 prot_Q6CAB6 [cytoplasm] + 1.07842 prot_Q6CHP7 [cytoplasm] + ATP [cytoplasm] + H2O [cytoplasm] + myristoyl-CoA [cytoplasm] → ADP [cytoplasm] + H+ [cytoplasm] + myristoyl-CoA [peroxisome] + phosphate [cytoplasm]
   Genes: YALI0D04246g and YALI0A06655g
   Evidence: PMID 17010456
   Note: Reaction included due to orthology with S. cerevisiae gene, added by getModelFromHomology

3. fatty acyl-CoA transport via ABC system (C16:0)
   0.901252 prot_Q6CAB6 [cytoplasm] + 1.11576 prot_Q6CHP7 [cytoplasm] + ATP [cytoplasm] + H2O [cytoplasm] + palmitoyl-CoA [cytoplasm] → ADP [cytoplasm] + H+ [cytoplasm] + palmitoyl-CoA [peroxisome] + phosphate [cytoplasm]
   Genes: YALI0D04246g and YALI0A06655g
   Evidence: PMID 17010456
   Note: Reaction included due to orthology with S. cerevisiae gene, added by getModelFromHomology

4. fatty acyl-CoA transport via ABC system (C16:1)
   0.872426 prot_Q6CAB6 [cytoplasm] + 1.08007 prot_Q6CHP7 [cytoplasm] + ATP [cytoplasm] + H2O [cytoplasm] + palmitoleoyl-CoA [cytoplasm] → ADP [cytoplasm] + H+ [cytoplasm] + phosphate [cytoplasm] + palmitoleoyl-CoA [peroxisome]
   Genes: YALI0D04246g and YALI0A06655g
   Evidence: PMID 17010456
   Note: Reaction included due to orthology with S. cerevisiae gene, added by getModelFromHomology

5. fatty acyl-CoA transport via ABC system (C18:0)
   0.92968 prot_Q6CAB6 [cytoplasm] + 1.15095 prot_Q6CHP7 [cytoplasm] + ATP [cytoplasm] + H2O [cytoplasm] + stearoyl-CoA [cytoplasm] → ADP [cytoplasm] + H+ [cytoplasm] + phosphate [cytoplasm] + stearoyl-CoA [peroxisome]
   Genes: YALI0D04246g and YALI0A06655g
   Evidence: PMID 17010456
   Note: Reaction included due to orthology with S. cerevisiae gene, added by getModelFromHomology

6. fatty acyl-CoA transport via ABC system (C18:1)
   0.900377 prot_Q6CAB6 [cytoplasm] + 1.11467 prot_Q6CHP7 [cytoplasm] + ATP [cytoplasm] + H2O [cytoplasm] + oleoyl-CoA [cytoplasm] → ADP [cytoplasm] + H+ [cytoplasm] + oleoyl-CoA [peroxisome] + phosphate [cytoplasm]
   Genes: YALI0D04246g and YALI0A06655g
   Evidence: PMID 17010456
   Note: Reaction included due to orthology with S. cerevisiae gene, added by getModelFromHomology

7. fatty acyl-CoA transport via ABC system (C20:0)
   0.95651 prot_Q6CAB6 [cytoplasm] + 1.18417 prot_Q6CHP7 [cytoplasm] + ATP [cytoplasm] + H2O [cytoplasm] + icosanoyl-CoA [cytoplasm] → ADP [cytoplasm] + H+ [cytoplasm] + phosphate [cytoplasm] + icosanoyl-CoA [peroxisome]
   Genes: YALI0D04246g and YALI0A06655g
   Evidence: PMID 17010456
   Note: Reaction included due to orthology with S. cerevisiae gene, added by getModelFromHomology

8. fatty acyl-CoA transport via ABC system (C22:0)
   0.981863 prot_Q6CAB6 [cytoplasm] + 1.21555 prot_Q6CHP7 [cytoplasm] + ATP [cytoplasm] + H2O [cytoplasm] + docosanoyl-CoA [cytoplasm] → ADP [cytoplasm] + H+ [cytoplasm] + phosphate [cytoplasm] + docosanoyl-CoA [peroxisome]
   Genes: YALI0D04246g and YALI0A06655g
   Evidence: PMID 17010456
   Note: Reaction included due to orthology with S. cerevisiae gene, added by getModelFromHomology

9. fatty acyl-CoA transport via ABC system (C24:0)
   1.00579 prot_Q6CAB6 [cytoplasm] + 1.24518 prot_Q6CHP7 [cytoplasm] + ATP [cytoplasm] + H2O [cytoplasm] + tetracosanoyl-CoA [cytoplasm] → ADP [cytoplasm] + H+ [cytoplasm] + phosphate [cytoplasm] + tetracosanoyl-CoA [peroxisome]
   Genes: YALI0D04246g and YALI0A06655g
   Evidence: PMID 17010456
   Note: Reaction included due to orthology with S. cerevisiae gene, added by getModelFromHomology

10. fatty acyl-CoA transport via ABC system (C26:0)
   1.02663 prot_Q6CAB6 [cytoplasm] + 1.27098 prot_Q6CHP7 [cytoplasm] + ATP [cytoplasm] + H2O [cytoplasm] + hexacosanoyl-CoA [cytoplasm] → ADP [cytoplasm] + H+ [cytoplasm] + hexacosanoyl-CoA [peroxisome] + phosphate [cytoplasm]
   Genes: YALI0D04246g and YALI0A06655g
   Evidence: PMID 17010456
   Note: Reaction included due to orthology with S. cerevisiae gene, added by getModelFromHomology